Reactions with no subsystem in an organism or community that the file does not name (part 4 of 4)
Subsystem of Cupriavidus_0 (cgj-tang/MAMBO_MCMC_run), a genome-scale metabolic model of an organism or community that the file does not name. It holds 458 reactions and 391 genes.

344. isotetradecanoyl-Diacylglycerol kinase (rxn10255_c0), EC 2.7.1.107
   ATP + 1,2-Diisotetradecanoyl-sn-glycerol <-> ADP + 1,2-diisotetradecanoyl-sn-glycerol 3-phosphate  (cytosol_0)
   Genes: kb|g.551.peg.724

345. isotetradecanoyl-phosphatidate cytidylyltransferase (rxn10222_c0), EC 2.7.7.41
   CTP + 1,2-diisotetradecanoyl-sn-glycerol 3-phosphate <-> PPi + CDP-1,2-diisotetradecanoylglycerol  (cytosol_0)
   Genes: (kb|g.551.peg.1737) or (kb|g.551.peg.4408)

346. isotetradecanoyl-CDPdiacylglycerol-serine O-phosphatidyltransferase (rxn10228_c0), EC 2.7.8.8
   L-Serine + CDP-1,2-diisotetradecanoylglycerol -> CMP + H+ + Diisotetradecanoylphosphatidylserine  (cytosol_0)
   Genes: (kb|g.551.peg.4159) or (kb|g.551.peg.910)

347. isotetradecanoyl-phosphatidylserine decarboxylase (rxn10234_c0), EC 4.1.1.65
   2 H+ + Diisotetradecanoylphosphatidylserine <-> CO2 + Diisotetradecanoylphosphatidylethanolamine  (cytosol_0)
   Genes: kb|g.551.peg.55

348. Phosphatidylglycerol synthase (n-C14:0) (rxn09109_c0), EC 2.7.8.5
   Glycerol-3-phosphate + CDP-1,2-ditetradecanoylglycerol <-> CMP + Phosphatidylglycerophosphate ditetradecanoyl  (cytosol_0)
   Genes: (kb|g.551.peg.2240) or (kb|g.551.peg.4673)

349. phosphatidylglycerol phosphate phosphatase (n-C14:0) (rxn09102_c0), EC 3.1.3.27
   H2O + Phosphatidylglycerophosphate ditetradecanoyl -> Phosphate + H+ + Phosphatidylglycerol ditetradecanoyl  (cytosol_0)
   Genes: kb|g.551.peg.2743

350. glycerol-3-phosphate acyltransferase (C16:1) (rxn08550_c0), EC 2.3.1.15
   Glycerol-3-phosphate + Hexadecenoyl-ACP -> ACP + 1-hexadec-9-enoyl-sn-glycerol 3-phosphate  (cytosol_0)
   Genes: (kb|g.551.peg.406) and (kb|g.551.peg.2029)

351. CDP-diacylglycerol synthetase (n-C14:1) (rxn08308_c0), EC 2.7.7.41
   CTP + 1,2-ditetradec-7-enoyl-sn-glycerol 3-phosphate <-> PPi + CDP-1,2-ditetradec-7-enoylglycerol  (cytosol_0)
   Genes: (kb|g.551.peg.1737) or (kb|g.551.peg.4408)

352. Phosphatidylserine syntase (n-C14:1) (rxn09207_c0), EC 2.7.8.8
   L-Serine + CDP-1,2-ditetradec-7-enoylglycerol -> CMP + H+ + phosphatidylserine ditetradec-7-enoyl  (cytosol_0)
   Genes: (kb|g.551.peg.4159) or (kb|g.551.peg.910)

353. Phosphatidylserine decarboxylase (n-C14:1) (rxn09199_c0), EC 4.1.1.65
   2 H+ + phosphatidylserine ditetradec-7-enoyl <-> CO2 + phosphatidylethanolamine ditetradec-7-enoyl  (cytosol_0)
   Genes: kb|g.551.peg.55

354. Phospholipase A2 (phosphatidylethanolamine, n-C14:1) (periplasm) (rxn09153_c0), EC 3.1.1.4
   H2O + phosphatidylethanolamine ditetradec-7-enoyl -> H+ + tetradecenoate + 1-Acyl-sn-glycero-3-phosphoethanolamine tetradec-7-enoyl  (cytosol_0)
   Genes: kb|g.551.peg.651

355. Phospholipase A1 (phosphatidylethanolamine, n-C14:1) (periplasm) (rxn09132_c0), EC 3.1.1.32
   H2O + phosphatidylethanolamine ditetradec-7-enoyl -> H+ + tetradecenoate + 2-Acyl-sn-glycero-3-phosphoethanolamine tetradec-7-enoyl  (cytosol_0)
   Genes: kb|g.551.peg.651

356. Lysophospholipase L2 (2-acylglycerophosphoethanolamine, n-C14:1) (rxn08840_c0), EC 3.1.1.5
   H2O + 2-Acyl-sn-glycero-3-phosphoethanolamine tetradec-7-enoyl -> H+ + Glycerophosphoethanolamine + tetradecenoate  (cytosol_0)
   Genes: kb|g.551.peg.3196

357. CDP-Diacylglycerol pyrophostatase (n-C14:1) (rxn08201_c0), EC 3.6.1.26
   H2O + CDP-1,2-ditetradec-7-enoylglycerol -> CMP + 1,2-ditetradec-7-enoyl-sn-glycerol 3-phosphate  (cytosol_0)
   Genes: kb|g.551.peg.4496

358. diacylglycerol kinase (n-C14:1) (rxn08296_c0), EC 2.7.1.107
   ATP + 1,2-Diacyl-sn-glycerol ditetradec-7-enoyl <-> ADP + 1,2-ditetradec-7-enoyl-sn-glycerol 3-phosphate  (cytosol_0)
   Genes: kb|g.551.peg.724

359. Phospholipase A2 (phosphatidate, n-C14:1) (periplasm) (rxn09146_c0), EC 3.1.1.4
   H2O + 1,2-ditetradec-7-enoyl-sn-glycerol 3-phosphate -> H+ + tetradecenoate + 1-tetradec-7-enoyl-sn-glycerol 3-phosphate  (cytosol_0)
   Genes: kb|g.551.peg.651

360. Lysophospholipase L1 (2-acylglycerophosphotidate, n-C14:1) (periplasm) (rxn08798_c0), EC 3.1.1.5
   H2O + 1-tetradec-7-enoyl-sn-glycerol 3-phosphate -> H+ + Glycerol-3-phosphate + tetradecenoate  (cytosol_0)
   Genes: kb|g.551.peg.3196

361. 1-tetradecanoyl-sn-glycerol 3-phosphate O-acyltransferase (n-C14:0) (rxn08084_c0), EC 2.3.1.51
   Myristoyl-ACP + 1-tetradecanoyl-sn-glycerol 3-phosphate -> ACP + 1,2-ditetradecanoyl-sn-glycerol 3-phosphate  (cytosol_0)
   Genes: (kb|g.551.peg.963) or (kb|g.551.peg.4089) or (kb|g.551.peg.798)

362. diacylglycerol kinase (n-C14:0) (rxn08295_c0), EC 2.7.1.107
   ATP + 1,2-Diacyl-sn-glycerol ditetradecanoyl <-> ADP + 1,2-ditetradecanoyl-sn-glycerol 3-phosphate  (cytosol_0)
   Genes: kb|g.551.peg.724

363. CDP-diacylglycerol synthetase (n-C14:0) (rxn08307_c0), EC 2.7.7.41
   CTP + 1,2-ditetradecanoyl-sn-glycerol 3-phosphate <-> PPi + CDP-1,2-ditetradecanoylglycerol  (cytosol_0)
   Genes: (kb|g.551.peg.1737) or (kb|g.551.peg.4408)

364. Phosphatidylserine syntase (n-C14:0) (rxn09206_c0), EC 2.7.8.8
   L-Serine + CDP-1,2-ditetradecanoylglycerol -> CMP + H+ + phosphatidylserine ditetradecanoyl  (cytosol_0)
   Genes: (kb|g.551.peg.4159) or (kb|g.551.peg.910)

365. Phosphatidylserine decarboxylase (n-C14:0) (rxn09198_c0), EC 4.1.1.65
   2 H+ + phosphatidylserine ditetradecanoyl <-> CO2 + phosphatidylethanolamine ditetradecanoyl  (cytosol_0)
   Genes: kb|g.551.peg.55

366. CDP-Diacylglycerol pyrophostatase (n-C14:0) (rxn08200_c0), EC 3.6.1.26
   H2O + CDP-1,2-ditetradecanoylglycerol -> CMP + 1,2-ditetradecanoyl-sn-glycerol 3-phosphate  (cytosol_0)
   Genes: kb|g.551.peg.4496

367. Phospholipase A1 (phosphatidylglycerol, n-C14:1) (periplasm) (rxn09139_c0), EC 3.1.1.32
   H2O + Phosphatidylglycerol ditetradec-7-enoyl -> H+ + tetradecenoate + 2-Acyl-sn-glycero-3-phosphoglycerol tetradec-7-enoyl  (cytosol_0)
   Genes: kb|g.551.peg.651

368. Lysophospholipase L2 (2-acylglycerophosphoglycerol, n-C14:1) (rxn08847_c0), EC 3.1.1.5
   H2O + 2-Acyl-sn-glycero-3-phosphoglycerol tetradec-7-enoyl -> H+ + Glycerophosphoglycerol + tetradecenoate  (cytosol_0)
   Genes: kb|g.551.peg.3196

369. Phosphatidylserine syntase (n-C18:0) (rxn09210_c0), EC 2.7.8.8
   L-Serine + CDP-1,2-dioctadecanoylglycerol -> CMP + H+ + phosphatidylserine dioctadecanoyl  (cytosol_0)
   Genes: (kb|g.551.peg.4159) or (kb|g.551.peg.910)

370. Phosphatidylserine decarboxylase (n-C18:0) (rxn09202_c0), EC 4.1.1.65
   2 H+ + phosphatidylserine dioctadecanoyl <-> CO2 + phosphatidylethanolamine dioctadecanoyl  (cytosol_0)
   Genes: kb|g.551.peg.55

371. D-Glucose-6-phosphate ketol-isomerase (rxn00558_c0), EC 5.3.1.9
   D-glucose-6-phosphate <-> D-fructose-6-phosphate  (cytosol_0)
   Genes: (kb|g.551.peg.1914) or (kb|g.551.peg.1909)

372. D-Mannose-6-phosphate ketol-isomerase (rxn00559_c0), EC 5.3.1.8
   D-mannose-6-phosphate <-> D-fructose-6-phosphate  (cytosol_0)
   Genes: kb|g.551.peg.4236

373. ATP:D-fructose 6-phosphotransferase (rxn00547_c0), EC 2.7.1.1, 2.7.1.4
   ATP + D-Fructose <-> ADP + D-fructose-6-phosphate  (cytosol_0)
   Genes: kb|g.551.peg.1726

374. 3-Phospho-D-glyceroyl phosphate phosphohydrolase (rxn01103_c0), EC 3.6.1.7
   H2O + 1,3-Bisphospho-D-glycerate -> Phosphate + 2 H+ + 3-Phosphoglycerate  (cytosol_0)
   Genes: (kb|g.551.peg.1826) or (kb|g.551.peg.3759)

375. NAD kinase (dTTP) (rxn10060_c0), EC 2.7.1.23
   NAD + TTP <-> NADP + dTDP  (cytosol_0)
   Genes: kb|g.551.peg.181

376. myristoyl-lipoteichoic acid synthesis (n=24), linked, N-acetylglucosamine substituted (rxn10308_c0), EC 2.7.8.-
   24 UDP-N-acetylglucosamine + Myristoyllipoteichoic acid (n=24), linked, unsubstituted <-> 24 UDP + Myristoyllipoteichoic acid (n=24), linked, N-acetyl-D-glucosamine  (cytosol_0)
   Genes: kb|g.551.peg.331

377. FACOAL150(ISO) (rxn05249_c0), EC 6.2.1.3
   ATP + CoA + H+ + fa3 -> PPi + AMP + fa3coa  (cytosol_0)
   Genes: (kb|g.551.peg.4982) or (kb|g.551.peg.4907) or (kb|g.551.peg.5192) or (kb|g.551.peg.4459) or (kb|g.551.peg.5000) or (kb|g.551.peg.4637) or (kb|g.551.peg.80) or (kb|g.551.peg.1748) or (kb|g.551.peg.4889) or (kb|g.551.peg.3263) or (kb|g.551.peg.2361) or (kb|g.551.peg.742) or (kb|g.551.peg.2630) or (kb|g.551.peg.636) or (kb|g.551.peg.4788) or (kb|g.551.peg.2234) or (kb|g.551.peg.3744) or (kb|g.551.peg.3412) or (kb|g.551.peg.3608) or (kb|g.551.peg.6601) or (kb|g.551.peg.5911) or (kb|g.551.peg.3798) or (kb|g.551.peg.1640) or (kb|g.551.peg.4429) or (kb|g.551.peg.3802) or (kb|g.551.peg.411) or (kb|g.551.peg.1703) or (kb|g.551.peg.4482) or (kb|g.551.peg.1216) or (kb|g.551.peg.5811)

378. Undecaprenyl-diphospho-N-acetylmuramoyl-(N-acetylglucosamine)- (rxn03409_c0), EC 6.3.1.2
   ATP + NH3 + Undecaprenyl-diphospho-N-acetylmuramoyl--N-acetylglucosamine-L-ala-D-glu-meso-2-6-diaminopimeloyl-D-ala-D-ala -> ADP + Phosphate + H+ + Undecaprenyl-diphospho-N-acetylmuramoyl-(N-acetylglucosamine)-L-alanyl-D-glutaminyl-meso-2,6-diaminopimeloyl-D-alanyl-D-alanine  (cytosol_0)
   Genes: kb|g.551.peg.1365

379. Protein biosynthesis (rxn13782_c0)
   -> Protein biosynthesis  (cytosol_0)
   Genes: (kb|g.551.peg.328) and (kb|g.551.peg.3603) and (kb|g.551.peg.3780) and (kb|g.551.peg.3654) and (kb|g.551.peg.3435) and ((kb|g.551.peg.6126) or (kb|g.551.peg.1883)) and (kb|g.551.peg.933) and (kb|g.551.peg.3830) and (kb|g.551.peg.3559) and (kb|g.551.peg.3628) and unknown gene and (kb|g.551.peg.1741) and (kb|g.551.peg.210) and (kb|g.551.peg.648) and (kb|g.551.peg.75) and (kb|g.551.peg.2686) and (kb|g.551.peg.3251) and (kb|g.551.peg.3335) and (kb|g.551.peg.2699) and (kb|g.551.peg.1015) and (kb|g.551.peg.2865) and (kb|g.551.peg.3129) and (kb|g.551.peg.707) and ((kb|g.551.peg.6254) or (kb|g.551.peg.4247)) and (kb|g.551.peg.53) and (kb|g.551.peg.674) and (kb|g.551.peg.3048) and (kb|g.551.peg.3277) and (kb|g.551.peg.511) and (kb|g.551.peg.148) and (kb|g.551.peg.3952) and (kb|g.551.peg.3653) and (kb|g.551.peg.188) and (kb|g.551.peg.3027) and (kb|g.551.peg.2182) and (kb|g.551.peg.268) and (kb|g.551.peg.452) and (kb|g.551.peg.2106) and (kb|g.551.peg.2975) and (kb|g.551.peg.3315) and (kb|g.551.peg.3317) and (kb|g.551.peg.2742) and (kb|g.551.peg.624) and (kb|g.551.peg.1234) and (kb|g.551.peg.3638) and (kb|g.551.peg.3507) and (kb|g.551.peg.2948) and (kb|g.551.peg.3677) and (kb|g.551.peg.921) and (kb|g.551.peg.3816) and (kb|g.551.peg.3738) and (kb|g.551.peg.3999) and unknown gene and (kb|g.551.peg.3920) and (kb|g.551.peg.1711) and (kb|g.551.peg.110) and (kb|g.551.peg.1765) and (kb|g.551.peg.398) and (kb|g.551.peg.6492) and (kb|g.551.peg.3971) and (kb|g.551.peg.3989) and (kb|g.551.peg.851) and (kb|g.551.peg.3204) and (kb|g.551.peg.3268) and (kb|g.551.peg.2054) and (kb|g.551.peg.809) and (kb|g.551.peg.3984) and (kb|g.551.peg.1844) and (kb|g.551.peg.3681) and (kb|g.551.peg.6444) and (kb|g.551.peg.3900) and (kb|g.551.peg.2901) and (kb|g.551.peg.3690) and (kb|g.551.peg.2380) and (kb|g.551.peg.2183) and (kb|g.551.peg.3538) and (kb|g.551.peg.2370)

380. anteisoheptadecanoyl-lipoteichoic acid synthesis (n=24), linked, N-acetylglucosamine substituted (rxn10311_c0), EC 2.7.8.-
   24 UDP-N-acetylglucosamine + Anteisoheptadecanoyllipoteichoic acid (n=24), linked, unsubstituted <-> 24 UDP + Anteisoheptadecanoyllipoteichoic acid (n=24), linked, N-acetyl-D-glucosamine  (cytosol_0)
   Genes: kb|g.551.peg.331

381. DNA replication (rxn13783_c0)
   -> DNA replication  (cytosol_0)
   Genes: unknown gene and (kb|g.551.peg.2709) and ((kb|g.551.peg.891) or (kb|g.551.peg.5353)) and unknown genes and (kb|g.551.peg.2239) and ((kb|g.551.peg.4733) or (kb|g.551.peg.2288)) and (kb|g.551.peg.1931) and ((kb|g.551.peg.5621) or (kb|g.551.peg.6356)) and (kb|g.551.peg.1880) and unknown gene and (kb|g.551.peg.1301) and (kb|g.551.peg.176) and (kb|g.551.peg.2798) and unknown gene and ((kb|g.551.peg.5014) or (kb|g.551.peg.2720)) and (kb|g.551.peg.1509) and (kb|g.551.peg.679) and (kb|g.551.peg.5287) and (kb|g.551.peg.3288) and unknown gene and (kb|g.551.peg.1943) and (kb|g.551.peg.2564)

382. acyl-CoA dehydrogenase (tetradecanoyl-CoA) (rxn10014_c0)
   NADH + H+ + (2E)-Tetradecenoyl-CoA -> NAD + Myristoyl-CoA  (cytosol_0)
   Genes: (kb|g.551.peg.4804) or (kb|g.551.peg.3382)

383. succinate dehyrdogenase (rxn10126_c0)
   FADH2 + Ubiquinone-8 -> FAD + Ubiquinol-8  (cytosol_0)
   Genes: ((kb|g.551.peg.2650) and (kb|g.551.peg.2097)) or (kb|g.551.peg.2041) or (kb|g.551.peg.2229)

384. FMN-dependent monooxygenase (taurine) (rxn05737_c0), EC 1.14.14.5
   O2 + Taurine + FMNH2 -> H2O + FMN + Sulfite + Aminoacetaldehyde  (cytosol_0)
   Genes: (kb|g.551.peg.1651) or (kb|g.551.peg.5283)

385. aldehyde dehydrogenase (aminoacetaldehyde, NAD) (rxn05735_c0)
   H2O + NAD + Aminoacetaldehyde -> NADH + Glycine + 2 H+  (cytosol_0)
   Genes: (kb|g.551.peg.3236) or (kb|g.551.peg.1388) or (kb|g.551.peg.4259)

386. NADPH:protein-disulfide oxidoreductase (rxn06526_c0), EC 1.8.1.8
   NADP + Protein dithiol <-> NADPH + H+ + Protein disulfide  (cytosol_0)
   Genes: kb|g.551.peg.3167

387. Nitrous-oxide:(acceptor) oxidoreductase (NO-forming) (rxn11932_c0), EC 1.7.99.7
   H+ + Quinol + 2 NO <-> H2O + Chinone + Nitrous oxide  (cytosol_0)
   Genes: kb|g.551.peg.5833

388. Citrate oxaloacetate-lyase ((pro-3S)-CH2COO- -->acetate) (rxn00265_c0), EC 4.1.3.6
   Citrate <-> Acetate + Oxaloacetate  (cytosol_0)
   Genes: (kb|g.551.peg.3539) or (kb|g.551.peg.2212) or (kb|g.551.peg.6070)

389. 2-Acetolactate methylmutase (rxn02187_c0), EC 5.4.99.3
   ALCTT <-> 2-Oxo-3-hydroxyisovalerate  (cytosol_0)
   Genes: kb|g.551.peg.303

390. FMNH2-dependent monooxygenase (rxn08467_c0), EC 1.14.14.5
   O2 + FMNH2 + Isethionate -> H2O + FMN + Sulfite + Glycolaldehyde  (cytosol_0)
   Genes: (kb|g.551.peg.1651) or (kb|g.551.peg.5283)

391. 4-amino-5-hydroxymethyl-2-methylpyrimidine synthetase (rxn09997_c0)
   H2O + AIR <-> 0.5 O2 + Phosphate + 2 H+ + Glycolaldehyde + Toxopyrimidine  (cytosol_0)
   Genes: kb|g.551.peg.6424

392. 2-octaprenyl-6-methoxyphenol hydroxylase (rxn12224_c0)
   O2 + 2-Octaprenyl-6-methoxyphenol -> H2O + 2-Octaprenyl-6-methoxy-1,4-benzoquinone  (cytosol_0)
   Genes: kb|g.551.peg.448

393. isohexadecanoyl-lipoteichoic acid synthesis (n=24), linked, N-acetylglucosamine substituted (rxn10315_c0), EC 2.7.8.-
   24 UDP-N-acetylglucosamine + Isohexadecanoyllipoteichoic acid (n=24), linked, unsubstituted <-> 24 UDP + Isohexadecanoyllipoteichoic acid (n=24), linked, N-acetyl-D-glucosamine  (cytosol_0)
   Genes: kb|g.551.peg.331

394. stearoyl-lipoteichoic acid synthesis (n=24), linked, N-acetylglucosamine substituted (rxn10309_c0), EC 2.7.8.-
   24 UDP-N-acetylglucosamine + Stearoyllipoteichoic acid (n=24), linked, unsubstituted <-> 24 UDP + Stearoyllipoteichoic acid (n=24), linked, N-acetyl-D-glucosamine  (cytosol_0)
   Genes: kb|g.551.peg.331

395. FACOAL160(ISO) (rxn05250_c0), EC 6.2.1.3
   ATP + CoA + H+ + fa6 -> PPi + AMP + fa6coa  (cytosol_0)
   Genes: (kb|g.551.peg.4982) or (kb|g.551.peg.4907) or (kb|g.551.peg.5192) or (kb|g.551.peg.4459) or (kb|g.551.peg.5000) or (kb|g.551.peg.4637) or (kb|g.551.peg.80) or (kb|g.551.peg.1748) or (kb|g.551.peg.4889) or (kb|g.551.peg.3263) or (kb|g.551.peg.2361) or (kb|g.551.peg.742) or (kb|g.551.peg.2630) or (kb|g.551.peg.636) or (kb|g.551.peg.4788) or (kb|g.551.peg.2234) or (kb|g.551.peg.3744) or (kb|g.551.peg.3412) or (kb|g.551.peg.3608) or (kb|g.551.peg.6601) or (kb|g.551.peg.5911) or (kb|g.551.peg.3798) or (kb|g.551.peg.1640) or (kb|g.551.peg.4429) or (kb|g.551.peg.3802) or (kb|g.551.peg.411) or (kb|g.551.peg.1703) or (kb|g.551.peg.4482) or (kb|g.551.peg.1216) or (kb|g.551.peg.5811)

396. Methylamine:(acceptor) oxidoreductase (deaminating) (rxn00431_c0), EC 1.4.99.3
   H2O + Methanamine -> NH3 + Formaldehyde + 2 H+  (cytosol_0)
   Genes: (kb|g.551.peg.4927) or (kb|g.551.peg.4495)

397. Dihydrolipoamide:NAD+ oxidoreductase (rxn01241_c0), EC 1.8.1.4
   NAD + Dihydrolipoamide <-> NADH + H+ + Lipoamide  (cytosol_0)
   Genes: (kb|g.551.peg.4219) or (kb|g.551.peg.1367) or (kb|g.551.peg.1073)

398. tricarballylate dehydrogenase (rxn12500_c0)
   Ubiquinone-8 + tricarballylate <-> cis-Aconitate + Ubiquinol-8  (cytosol_0)
   Genes: (kb|g.551.peg.5306) and (kb|g.551.peg.5715)

399. Sulfate adenyltransferase (rxn09240_c0)
   H2O + ATP + GTP + Sulfate <-> Phosphate + PPi + GDP + APS  (cytosol_0)
   Genes: ((kb|g.551.peg.2988) or (kb|g.551.peg.1504)) and ((kb|g.551.peg.2357) or (kb|g.551.peg.1104))

400. APSPTi (rxn05256_c0), EC 1.8.4.10
   APS + trdrd -> AMP + Sulfite + trdox  (cytosol_0)
   Genes: (kb|g.551.peg.2594) and (kb|g.551.peg.2594)

401. peptide-methionine:thioredoxin-disulfide S-oxidoreductase (rxn07438_c0), EC 1.8.4.12
   H2O + trdox + Peptide-L-methionine <-> trdrd + Peptide-L-methionine (R)-S-oxide  (cytosol_0)
   Genes: kb|g.551.peg.1506

402. cysteine synthase (Thiosulfate) (rxn05733_c0), EC 2.5.1.47, 2.5.1.49
   H2S2O3 + O-Acetyl-L-serine + trdrd -> Acetate + Sulfite + L-Cysteine + trdox  (cytosol_0)
   Genes: kb|g.551.peg.4100

403. hydrogen peroxide reductase (thioredoxin) (rxn09296_c0), EC 1.11.1.-
   H2O2 + trdrd -> 2 H2O + trdox  (cytosol_0)
   Genes: kb|g.551.peg.1142

404. RNA transcription (rxn13784_c0)
   -> RNA transcription  (cytosol_0)
   Genes: (kb|g.551.peg.6038) and ((kb|g.551.peg.525) or (kb|g.551.peg.797) or (kb|g.551.peg.1316)) and (kb|g.551.peg.3530) and unknown gene and (kb|g.551.peg.3561) and unknown gene and (kb|g.551.peg.2230) and (kb|g.551.peg.2951) and (kb|g.551.peg.3413) and (kb|g.551.peg.2828) and (kb|g.551.peg.3542) and (kb|g.551.peg.6543) and (kb|g.551.peg.1240)

405. Amylomaltase (maltohexaose) (rxn08129_c0), EC 2.4.1.25
   Maltose + Maltohexaose <-> D-Glucose + Maltoheptaose  (cytosol_0)
   Genes: kb|g.551.peg.4550

406. FACOAL170(ISO) (rxn05252_c0), EC 6.2.1.3
   ATP + CoA + H+ + fa11 -> PPi + AMP + fa11coa  (cytosol_0)
   Genes: (kb|g.551.peg.4982) or (kb|g.551.peg.4907) or (kb|g.551.peg.5192) or (kb|g.551.peg.4459) or (kb|g.551.peg.5000) or (kb|g.551.peg.4637) or (kb|g.551.peg.80) or (kb|g.551.peg.1748) or (kb|g.551.peg.4889) or (kb|g.551.peg.3263) or (kb|g.551.peg.2361) or (kb|g.551.peg.742) or (kb|g.551.peg.2630) or (kb|g.551.peg.636) or (kb|g.551.peg.4788) or (kb|g.551.peg.2234) or (kb|g.551.peg.3744) or (kb|g.551.peg.3412) or (kb|g.551.peg.3608) or (kb|g.551.peg.6601) or (kb|g.551.peg.5911) or (kb|g.551.peg.3798) or (kb|g.551.peg.1640) or (kb|g.551.peg.4429) or (kb|g.551.peg.3802) or (kb|g.551.peg.411) or (kb|g.551.peg.1703) or (kb|g.551.peg.4482) or (kb|g.551.peg.1216) or (kb|g.551.peg.5811)

407. citrate hydro-lyase (rxn00973_c0), EC 4.2.1.3
   Citrate <-> Isocitrate  (cytosol_0)
   Genes: unknown gene and (kb|g.551.peg.3964) and (kb|g.551.peg.2058) and unknown gene and (kb|g.551.peg.2058)

408. NG,NG-Dimethyl-L-arginine dimethylamidohydrolase (rxn01819_c0), EC 3.5.3.18
   H2O + NG,NG-Dimethyl-L-arginine -> Citrulline + (CH3)2NH  (cytosol_0)
   Genes: kb|g.551.peg.2249

409. L-Lactate dehydrogenase (ubiquinone) (rxn08792_c0), EC 1.1.2.3
   L-Lactate + Ubiquinone-8 -> Pyruvate + Ubiquinol-8  (cytosol_0)
   Genes: (kb|g.551.peg.3364) or (kb|g.551.peg.1176) or (kb|g.551.peg.2188)

410. nitric oxide, NADPH2:oxygen oxidoreductase (rxn03991_c0), EC 1.14.12.17
   NADPH + 2 O2 + 2 NO <-> NADP + H+ + 2 Nitrate  (cytosol_0)
   Genes: kb|g.551.peg.3907

411. nitric oxide, NAD(P)H2:oxygen oxidoreductase (rxn03990_c0), EC 1.14.12.17
   NADH + 2 O2 + 2 NO <-> NAD + H+ + 2 Nitrate  (cytosol_0)
   Genes: kb|g.551.peg.3907

412. FMN-dependent monooxygenase (hexanesulfonate) (rxn10067_c0)
   O2 + FMNH2 + hexanesulfonate -> H2O + FMN + Sulfite + hexanal  (cytosol_0)
   Genes: (kb|g.551.peg.1651) or (kb|g.551.peg.5283)

413. acyl-CoA dehydrogenase (dodecanoyl-CoA) (rxn10013_c0)
   NADH + H+ + (2E)-Dodecenoyl-CoA -> NAD + Lauroyl-CoA  (cytosol_0)
   Genes: (kb|g.551.peg.4804) or (kb|g.551.peg.3382)

414. Cystathionine L-homocysteine-lyase (deaminating) (rxn00950_c0), EC 4.4.1.8
   H2O + Cystathionine -> NH3 + Pyruvate + Homocysteine  (cytosol_0)
   Genes: (kb|g.551.peg.3633) or (kb|g.551.peg.1442)

415. FACOAL140(ISO) (rxn05247_c0), EC 6.2.1.3
   ATP + CoA + H+ + fa1 -> PPi + AMP + fa1coa  (cytosol_0)
   Genes: (kb|g.551.peg.4982) or (kb|g.551.peg.4907) or (kb|g.551.peg.5192) or (kb|g.551.peg.4459) or (kb|g.551.peg.5000) or (kb|g.551.peg.4637) or (kb|g.551.peg.80) or (kb|g.551.peg.1748) or (kb|g.551.peg.4889) or (kb|g.551.peg.3263) or (kb|g.551.peg.2361) or (kb|g.551.peg.742) or (kb|g.551.peg.2630) or (kb|g.551.peg.636) or (kb|g.551.peg.4788) or (kb|g.551.peg.2234) or (kb|g.551.peg.3744) or (kb|g.551.peg.3412) or (kb|g.551.peg.3608) or (kb|g.551.peg.6601) or (kb|g.551.peg.5911) or (kb|g.551.peg.3798) or (kb|g.551.peg.1640) or (kb|g.551.peg.4429) or (kb|g.551.peg.3802) or (kb|g.551.peg.411) or (kb|g.551.peg.1703) or (kb|g.551.peg.4482) or (kb|g.551.peg.1216) or (kb|g.551.peg.5811)

416. acyl-CoA dehydrogenase (hexadecanoyl-CoA) (rxn05732_c0)
   NADH + H+ + (2E)-Hexadecenoyl-CoA -> NAD + Palmitoyl-CoA  (cytosol_0)
   Genes: (kb|g.551.peg.4804) or (kb|g.551.peg.3382)

417. 2,5-diketo-D-gluconate reductase (rxn08345_c0), EC 1.1.1.-, 1.1.1.274
   NADPH + H+ + 2,5-diketo-D-gluconate <-> NADP + 2-Dehydro-L-gulonate  (cytosol_0)
   Genes: unknown gene and (kb|g.551.peg.5293)

418. MECDPDH (rxn05293_c0)
   NADH + H+ + 2-C-methyl-D-erythritol2-4-cyclodiphosphate -> H2O + NAD + 1-Hydroxy-2-methyl-2-butenyl 4-diphosphate  (cytosol_0)
   Genes: kb|g.551.peg.1540

419. R Tartrate carboxy lyase (rxn01285_c0), EC 4.1.1.73
   H+ + Tartrate -> CO2 + Glycerate  (cytosol_0)
   Genes: ((kb|g.551.peg.485) or (kb|g.551.peg.145) or (kb|g.551.peg.4595)) and ((kb|g.551.peg.485) or (kb|g.551.peg.145) or (kb|g.551.peg.4595))

420. guanylate kinase (GMP:dATP) (rxn09562_c0)
   dATP + GMP <-> GDP + dADP  (cytosol_0)
   Genes: (kb|g.551.peg.2423) or (kb|g.551.peg.4879)

421. FACOAL150(anteiso) (rxn05248_c0), EC 6.2.1.3
   ATP + CoA + H+ + fa4 -> PPi + AMP + fa4coa  (cytosol_0)
   Genes: (kb|g.551.peg.4982) or (kb|g.551.peg.4907) or (kb|g.551.peg.5192) or (kb|g.551.peg.4459) or (kb|g.551.peg.5000) or (kb|g.551.peg.4637) or (kb|g.551.peg.80) or (kb|g.551.peg.1748) or (kb|g.551.peg.4889) or (kb|g.551.peg.3263) or (kb|g.551.peg.2361) or (kb|g.551.peg.742) or (kb|g.551.peg.2630) or (kb|g.551.peg.636) or (kb|g.551.peg.4788) or (kb|g.551.peg.2234) or (kb|g.551.peg.3744) or (kb|g.551.peg.3412) or (kb|g.551.peg.3608) or (kb|g.551.peg.6601) or (kb|g.551.peg.5911) or (kb|g.551.peg.3798) or (kb|g.551.peg.1640) or (kb|g.551.peg.4429) or (kb|g.551.peg.3802) or (kb|g.551.peg.411) or (kb|g.551.peg.1703) or (kb|g.551.peg.4482) or (kb|g.551.peg.1216) or (kb|g.551.peg.5811)

422. palmitoyl-lipoteichoic acid synthesis (n=24), linked, N-acetylglucosamine substituted (rxn10307_c0), EC 2.7.8.-
   24 UDP-N-acetylglucosamine + Palmitoyllipoteichoic acid (n=24), linked, unsubstituted <-> 24 UDP + Palmitoyllipoteichoic acid (n=24), linked, N-acetyl-D-glucosamine  (cytosol_0)
   Genes: kb|g.551.peg.331

423. adenylate kinase (Inorganic triphosphate) (rxn10052_c0)
   AMP + H+ + Triphosphate <-> ADP + PPi  (cytosol_0)
   Genes: kb|g.551.peg.725

424. Ferredoxin:NADP+ oxidoreductase (rxn05937_c0), EC 1.18.1.2
   NADP + H+ + Reducedferredoxin <-> NADPH + Oxidizedferredoxin  (cytosol_0)
   Genes: kb|g.551.peg.1609

425. isotetradecanoyl-lipoteichoic acid synthesis (n=24), linked, N-acetylglucosamine substituted (rxn10312_c0), EC 2.7.8.-
   24 UDP-N-acetylglucosamine + Isotetradecanoyllipoteichoic acid (n=24), linked, unsubstituted <-> 24 UDP + Isotetradecanoyllipoteichoic acid (n=24), linked, N-acetyl-D-glucosamine  (cytosol_0)
   Genes: kb|g.551.peg.331

426. FACOAL170(anteiso) (rxn05251_c0), EC 6.2.1.3
   ATP + CoA + H+ + fa12 -> PPi + AMP + fa12coa  (cytosol_0)
   Genes: (kb|g.551.peg.4982) or (kb|g.551.peg.4907) or (kb|g.551.peg.5192) or (kb|g.551.peg.4459) or (kb|g.551.peg.5000) or (kb|g.551.peg.4637) or (kb|g.551.peg.80) or (kb|g.551.peg.1748) or (kb|g.551.peg.4889) or (kb|g.551.peg.3263) or (kb|g.551.peg.2361) or (kb|g.551.peg.742) or (kb|g.551.peg.2630) or (kb|g.551.peg.636) or (kb|g.551.peg.4788) or (kb|g.551.peg.2234) or (kb|g.551.peg.3744) or (kb|g.551.peg.3412) or (kb|g.551.peg.3608) or (kb|g.551.peg.6601) or (kb|g.551.peg.5911) or (kb|g.551.peg.3798) or (kb|g.551.peg.1640) or (kb|g.551.peg.4429) or (kb|g.551.peg.3802) or (kb|g.551.peg.411) or (kb|g.551.peg.1703) or (kb|g.551.peg.4482) or (kb|g.551.peg.1216) or (kb|g.551.peg.5811)

427. isoheptadecanoyl-lipoteichoic acid synthesis (n=24), linked, N-acetylglucosamine substituted (rxn10310_c0), EC 2.7.8.-
   24 UDP-N-acetylglucosamine + Isoheptadecanoyllipoteichoic acid (n=24), linked, unsubstituted <-> 24 UDP + Isoheptadecanoyllipoteichoic acid (n=24), linked, N-acetyl-D-glucosamine  (cytosol_0)
   Genes: kb|g.551.peg.331

428. Undecaprenyl-diphospho-N-acetylmuramoyl-(N-acetylglucosamine)- (rxn03406_c0), EC 6.3.1.2
   ATP + NH3 + Undecaprenyl-diphospho-N-acetylmuramoyl-(N-acetylglucosamine)-L-alanyl-D-glutamyl-L-lysyl-D-alanyl-D-alanine -> ADP + Phosphate + H+ + Undecaprenyl-diphospho-N-acetylmuramoyl-(N-acetylglucosamine)-L-alanyl-D-glutaminyl-L-lysyl-D-alanyl-D-alanine  (cytosol_0)
   Genes: kb|g.551.peg.1365

429. 3-Hydroxy-2-methylpropanoate:NAD+ oxidoreductase (rxn01480_c0), EC 1.1.1.31
   NAD + 3-Hydroxyisobutyrate <-> NADH + H+ + 3-Oxo-2-methylpropanoate  (cytosol_0)
   Genes: ((kb|g.551.peg.5151) or (kb|g.551.peg.4975)) or ((kb|g.551.peg.430) or (kb|g.551.peg.3329) or (kb|g.551.peg.1548) or (kb|g.551.peg.5430) or (kb|g.551.peg.678) or (kb|g.551.peg.4915))

430. 2-Methyl-3-oxopropanoate:NAD+ oxidoreductase (CoA-propanoylating) (rxn00671_c0), EC 1.2.1.27
   NAD + CoA + 3-Oxo-2-methylpropanoate <-> NADH + CO2 + Propionyl-CoA  (cytosol_0)
   Genes: (kb|g.551.peg.6527) or (kb|g.551.peg.6522) or (kb|g.551.peg.6627) or (kb|g.551.peg.4809)

431. cpd00155 phosphorylase (rxn05740_c0)
   Phosphate + H+ + Glycogen <-> Glucose-1-phosphate + glycogen(n-1)  (cytosol_0)
   Genes: kb|g.551.peg.4654

432. aminopeptidase (rxn12638_c0)
   H2O + gly-pro-L -> Glycine + H+ + L-Proline  (cytosol_0)
   Genes: (kb|g.551.peg.1784) or (kb|g.551.peg.2728) or (kb|g.551.peg.1784) or (kb|g.551.peg.1199) or (kb|g.551.peg.2606)

433. aminopeptidase (rxn12643_c0), EC 3.4.13.18
   H2O + Ala-Leu -> L-Alanine + L-Leucine  (cytosol_0)
   Genes: (kb|g.551.peg.1784) or (kb|g.551.peg.2728) or (kb|g.551.peg.1784) or (kb|g.551.peg.1199) or (kb|g.551.peg.2606)

434. D-O-Phosphoserine phosphohydrolase (rxn02046_c0), EC 3.1.3.3
   H2O + D-O-Phosphoserine -> Phosphate + H+ + D-Serine  (cytosol_0)
   Genes: kb|g.551.peg.5986

435. anteisopentadecanoyl-lipoteichoic acid synthesis (n=24), linked, N-acetylglucosamine substituted (rxn10314_c0), EC 2.7.8.-
   24 UDP-N-acetylglucosamine + Anteisopentadecanoyllipoteichoic acid (n=24), linked, unsubstituted <-> 24 UDP + Anteisopentadecanoyllipoteichoic acid (n=24), linked, N-acetyl-D-glucosamine  (cytosol_0)
   Genes: kb|g.551.peg.331

436. malonate decarboxylase (rxn12206_c0), EC 4.1.1.88, 4.1.1.89
   H+ + Malonate -> CO2 + Acetate  (cytosol_0)
   Genes: (kb|g.551.peg.5878) and (kb|g.551.peg.5511) and (kb|g.551.peg.5631) and (kb|g.551.peg.5773) and (kb|g.551.peg.5092) and (kb|g.551.peg.5413) and (kb|g.551.peg.5644)

437. FMNH2-dependent monooxygenase (ethanesulfonate) (rxn08469_c0)
   O2 + FMNH2 + ethanesulfonate -> H2O + FMN + Acetaldehyde + Sulfite  (cytosol_0)
   Genes: (kb|g.551.peg.1651) or (kb|g.551.peg.5283)

438. acyl-CoA dehydrogenase (decanoyl-CoA) (rxn10012_c0)
   NADH + H+ + (2E)-Decenoyl-CoA -> NAD + Decanoyl-CoA  (cytosol_0)
   Genes: (kb|g.551.peg.4804) or (kb|g.551.peg.3382)

439. isopentadecanoyl-lipoteichoic acid synthesis (n=24), linked, N-acetylglucosamine substituted (rxn10313_c0), EC 2.7.8.-
   24 UDP-N-acetylglucosamine + Isopentadecanoyllipoteichoic acid (n=24), linked, unsubstituted <-> 24 UDP + Isopentadecanoyllipoteichoic acid (n=24), linked, N-acetyl-D-glucosamine  (cytosol_0)
   Genes: kb|g.551.peg.331

440. Ferrocytochrome-c:oxygen oxidoreductase (rxn00058_c0), EC 1.7.2.1, 1.9.3.1
   O2 + 4 H+ + 4 Cytochrome c2+ <-> 2 H2O + 4 Cytochrome c3+  (cytosol_0)
   Genes: (kb|g.551.peg.4104) or (kb|g.551.peg.1274) or (kb|g.551.peg.3203) or ((kb|g.551.peg.6150) or (kb|g.551.peg.4844)) or (kb|g.551.peg.3998) or ((kb|g.551.peg.4932) or (kb|g.551.peg.6000)) or (kb|g.551.peg.1679) or (kb|g.551.peg.1395) or (kb|g.551.peg.1787) or ((kb|g.551.peg.6481) or (kb|g.551.peg.4571)) or (kb|g.551.peg.3206) or (kb|g.551.peg.3827)

441. O-Succinylbenzoyl-CoA 1,4-dihydroxy-2-naphthoate-lyase (rxn02898_c0), EC 4.1.3.36
   Succinylbenzoyl-CoA -> CoA + 1-4-Dihydroxy-2-naphthoate  (cytosol_0)
   Genes: kb|g.551.peg.1135

442. (S)-2-methylbutanoyl-CoA:oxygen 2,3-oxidoreductase (rxn02268_c0), EC 1.3.99.2
   O2 + 2 2-Methylbutyryl-CoA -> 2 H2O + 2 Tiglyl-CoA  (cytosol_0)
   Genes: ((kb|g.551.peg.4804) or (kb|g.551.peg.3382)) or ((kb|g.551.peg.2776) or (kb|g.551.peg.4691) or (kb|g.551.peg.4164) or (kb|g.551.peg.3529) or (kb|g.551.peg.4521) or (kb|g.551.peg.1158) or (kb|g.551.peg.1768) or (kb|g.551.peg.4867) or (kb|g.551.peg.5897) or (kb|g.551.peg.3678) or (kb|g.551.peg.6181) or (kb|g.551.peg.4642) or (kb|g.551.peg.3546) or (kb|g.551.peg.5302) or (kb|g.551.peg.3429) or (kb|g.551.peg.5559) or (kb|g.551.peg.4251) or (kb|g.551.peg.1984) or (kb|g.551.peg.4106) or (kb|g.551.peg.3212) or (kb|g.551.peg.4719) or (kb|g.551.peg.6349) or (kb|g.551.peg.3504) or (kb|g.551.peg.3934) or (kb|g.551.peg.1256) or (kb|g.551.peg.1255) or (kb|g.551.peg.3876) or (kb|g.551.peg.5544) or (kb|g.551.peg.4418) or (kb|g.551.peg.3707) or (kb|g.551.peg.5872))

443. FMNH2-dependent monooxygenase (butanesulfonate) (rxn08470_c0), EC 1.14.14.5
   O2 + FMNH2 + butanesulfonate -> H2O + FMN + Sulfite + Butanal  (cytosol_0)
   Genes: (kb|g.551.peg.1651) or (kb|g.551.peg.5283)

444. rxn04132 (rxn04132_c0)
   H2O + 5-Hydroxyisourate -> CO2 + (R)-Allantoin  (cytosol_0)
   Genes: unknown gene

445. rxn04133 (rxn04133_c0)
   H2O + 5-Hydroxyisourate -> CO2 + Allantoin  (cytosol_0)
   Genes: unknown gene

446. trans-hexaprenyltranstransferase (rxn03891_c0), EC 2.5.1.-, 2.5.1.30
   Isopentenyldiphosphate + all-trans-Hexaprenyl diphosphate -> PPi + all-trans-Heptaprenyl diphosphate  (cytosol_0)
   Genes: unknown gene

447. LPS heptose kinase I (LPS core synthesis) (rxn08708_c0)
   ATP + heptosyl-heptosyl-kdo2-lipidA -> ADP + phospho-heptosyl-heptosyl-kdo2-lipidA  (cytosol_0)
   Genes: unknown gene

448. heptosyltransferase III (LPS core synthesis) (rxn08712_c0)
   ADP-L-glycero-D-manno-heptose + phospho-heptosyl-heptosyl-kdo2-lipidA -> ADP + heptosyl-phospho-heptosyl-heptosyl-kdo2-lipidA  (cytosol_0)
   Genes: unknown gene

449. LPS heptose kinase II (LPS core synthesis) (rxn08709_c0)
   ATP + heptosyl-phospho-heptosyl-heptosyl-kdo2-lipidA -> ADP + phospho-heptosyl-phospho-heptosyl-heptosyl-kdo2-lipidA  (cytosol_0)
   Genes: unknown gene

450. 3-deoxy-D-manno-octulosonic acid transferase III (LPS core biosynthesis) (rxn08954_c0)
   CMP-KDO + phospho-heptosyl-phospho-heptosyl-heptosyl-kdo2-lipidA -> CMP + kdo-phospho-heptosyl-phospho-heptosyl-heptosyl-kdo2-lipidA  (cytosol_0)
   Genes: unknown gene

451. rhamnosyltransferase I (LPS core biosynthesis) (rxn09225_c0)
   dTDP-rhamnose + kdo-phospho-heptosyl-phospho-heptosyl-heptosyl-kdo2-lipidA -> dTDP + inner core oligosaccharide lipid A  (cytosol_0)
   Genes: unknown gene

452. glucosyltransferase I (LPS core synthesis) (rxn08618_c0)
   UDP-glucose + inner core oligosaccharide lipid A -> UDP + glucosyl-inner core oligosaccharide lipid A  (cytosol_0)
   Genes: unknown gene

453. galactosyltransferase I (LPS core synthesis) (rxn08583_c0)
   UDP-glucose + glucosyl-inner core oligosaccharide lipid A -> UDP + galactosyl-glucosyl-inner core oligosaccharide lipid A  (cytosol_0)
   Genes: unknown gene

454. glucosyltransferase II (LPS core synthesis) (rxn08619_c0)
   UDP-glucose + galactosyl-glucosyl-inner core oligosaccharide lipid A -> UDP + glucosyl-galactosyl-glucosyl-inner core oligosaccharide lipid A  (cytosol_0)
   Genes: unknown gene

455. glucosyltransferase III (LPS core synthesis) (rxn08620_c0)
   UDP-glucose + glucosyl-galactosyl-glucosyl-inner core oligosaccharide lipid A -> UDP + glucosyl-glucosyl-galactosyl-glucosyl-inner core oligosaccharide lipid A  (cytosol_0)
   Genes: unknown gene

456. heptosyltransferase IV (LPS core synthesis) (rxn08713_c0)
   ADP-L-glycero-D-manno-heptose + glucosyl-glucosyl-galactosyl-glucosyl-inner core oligosaccharide lipid A -> ADP + core oligosaccharide lipid A  (cytosol_0)
   Genes: unknown gene

457. Acetyl-CoA:carbon-dioxide ligase (ADP-forming) (rxn06673_c0), EC 6.4.1.2
   Acetyl-CoA + Carboxybiotin-carboxyl-carrier protein -> Malonyl-CoA + Holo-[carboxylase]  (cytosol_0)
   Genes: (kb|g.551.peg.2933) and (kb|g.551.peg.818)

458. biotin-carboxyl-carrier-protein:carbon-dioxide ligase (ADP-forming) (rxn06672_c0), EC 6.3.4.14
   ATP + H2CO3 + Holo-[carboxylase] <-> ADP + Phosphate + H+ + Carboxybiotin-carboxyl-carrier protein  (cytosol_0)
   Genes: (kb|g.551.peg.2250) and (kb|g.551.peg.2627) and unknown gene and ((kb|g.551.peg.4779) or (kb|g.551.peg.6132))